# Cardiolipin Biosynthesis CL(18:1(11Z)/22:5(7Z,10Z,13Z,16Z,19Z)/22:6(4Z,7Z,10Z,13Z,16Z,19Z)/22:5(4Z,7Z,10Z,13Z,16Z)) (SMP0070745, PW071761)

Organism: Mus musculus
Category: Metabolic

## Summary
Cardiolipin (CL) is an important component of the inner mitochondrial membrane where it constitutes about 20% of the total lipid composition. It is essential for the optimal function of numerous enzymes that are involved in mitochondrial energy metabolism (Wikipedia). Cardiolipin biosynthesis occurs mainly in the mitochondria, but there also exists an alternative synthesis route for CDP-diacylglycerol that takes place in the endoplasmic reticulum. This second route may supplement this pathway. All membrane-localized enzymes are coloured dark green in the image. First, dihydroxyacetone phosphate (or glycerone phosphate) from glycolysis is used by the cytosolic enzyme glycerol-3-phosphate dehydrogenase [NAD(+)] to synthesize sn-glycerol 3-phosphate. Second, the mitochondrial outer membrane enzyme glycerol-3-phosphate acyltransferase esterifies an acyl-group to the sn-1 position of sn-glycerol 3-phosphate to form 1-acyl-sn-glycerol 3-phosphate (lysophosphatidic acid or LPA). Third, the enzyme 1-acyl-sn-glycerol-3-phosphate acyltransferase converts LPA into phosphatidic acid (PA or 1,2-diacyl-sn-glycerol 3-phosphate) by esterifying an acyl-group to the sn-2 position of the glycerol backbone. PA is then transferred to the inner mitochondrial membrane to continue cardiolipin synthesis. Fourth, magnesium-dependent phosphatidate cytidylyltransferase catalyzes the conversion of PA into CDP-diacylglycerol. Fifth, CDP-diacylglycerol--glycerol-3-phosphate 3-phosphatidyltransferase synthesizes phosphatidylglycerophosphate (PGP). Sixth, phosphatidylglycerophosphatase and protein-tyrosine phosphatase dephosphorylates PGP to form phosphatidylglycerol (PG). Last, cardiolipin synthase catalyzes the synthesis of cardiolipin by transferring a phosphatidyl group from a second CDP-diacylglycerol to PG. It requires a divalent metal cation cofactor.

## Steps
1. NADH + Dihydroxyacetone phosphate + Hydrogen Ion => NAD + Glycerol 3-phosphate; catalyst: Glycerol-3-phosphate dehydrogenase [NAD(+)], cytoplasmic (Gpd1)
2. Glycerol 3-phosphate + cis-Vaccenoyl-CoA => Coenzyme A + LPA(18:1(11Z)/0:0); catalyst: Glycerol-3-phosphate acyltransferase 1, mitochondrial (Gpam)
3. Clupanodonoyl-CoA + LPA(18:1(11Z)/0:0) => Coenzyme A + PA(18:1(11Z)/22:5(7Z,10Z,13Z,16Z,19Z)); catalyst: 1-acyl-sn-glycerol-3-phosphate acyltransferase epsilon (Agpat5)
4. Transport: PA(18:1(11Z)/22:5(7Z,10Z,13Z,16Z,19Z)) [Mitochondrial Outer Membrane] => PA(18:1(11Z)/22:5(7Z,10Z,13Z,16Z,19Z)) [Mitochondrial Inner Membrane]
5. Cytidine triphosphate + PA(18:1(11Z)/22:5(7Z,10Z,13Z,16Z,19Z)) => CDP-DG(18:1(11Z)/22:5(7Z,10Z,13Z,16Z,19Z)) + Pyrophosphate; catalyst: Phosphatidate cytidylyltransferase 2 (Cds2); EC 2.7.7.41
6. CDP-DG(18:1(11Z)/22:5(7Z,10Z,13Z,16Z,19Z)) + Glycerol 3-phosphate => Cytidine monophosphate + PGP(18:1(11Z)/22:5(7Z,10Z,13Z,16Z,19Z)); catalyst: CDP-diacylglycerol--glycerol-3-phosphate 3-phosphatidyltransferase, mitochondrial (Pgs1); EC 2.7.8.5
7. Water + PGP(18:1(11Z)/22:5(7Z,10Z,13Z,16Z,19Z)) => Phosphate + PG(18:1(11Z)/22:5(7Z,10Z,13Z,16Z,19Z)); catalyst: Phosphatidylglycerophosphatase and protein-tyrosine phosphatase 1 (Ptpmt1)
8. CDP-DG(22:6(4Z,7Z,10Z,13Z,16Z,19Z)/22:5(4Z,7Z,10Z,13Z,16Z)) + PG(18:1(11Z)/22:5(7Z,10Z,13Z,16Z,19Z)) => Cytidine monophosphate + CL(18:1(11Z)/22:5(7Z,10Z,13Z,16Z,19Z)/22:6(4Z,7Z,10Z,13Z,16Z,19Z)/22:5(4Z,7Z,10Z,13Z,16Z)); catalyst: Cardiolipin synthase (CMP-forming) (Crls1)

## Linked pathways
Glycolysis via Dihydroxyacetone phosphate

## Proteins
Glycerol-3-phosphate acyltransferase 1, mitochondrial (Gpam, Q61586); Phosphatidylglycerophosphatase and protein-tyrosine phosphatase 1 (Ptpmt1, Q66GT5); CDP-diacylglycerol--glycerol-3-phosphate 3-phosphatidyltransferase, mitochondrial (Pgs1, Q8BHF7); Phosphatidate cytidylyltransferase 2 (Cds2, Q99L43); 1-acyl-sn-glycerol-3-phosphate acyltransferase epsilon (Agpat5, Q9D1E8); Cardiolipin synthase (CMP-forming) (Crls1, Q80ZM8); Glycerol-3-phosphate dehydrogenase [NAD(+)], cytoplasmic (Gpd1, P13707)

## Metabolites
CDP-DG(18:1(11Z)/22:5(7Z,10Z,13Z,16Z,19Z)); CDP-DG(22:6(4Z,7Z,10Z,13Z,16Z,19Z)/22:5(4Z,7Z,10Z,13Z,16Z)); CL(18:1(11Z)/22:5(7Z,10Z,13Z,16Z,19Z)/22:6(4Z,7Z,10Z,13Z,16Z,19Z)/22:5(4Z,7Z,10Z,13Z,16Z)); Clupanodonoyl-CoA; Coenzyme A; Cytidine monophosphate; Cytidine triphosphate; Dihydroxyacetone phosphate; Glycerol 3-phosphate; Hydrogen Ion; LPA(18:1(11Z)/0:0); NAD; NADH; PA(18:1(11Z)/22:5(7Z,10Z,13Z,16Z,19Z)); PG(18:1(11Z)/22:5(7Z,10Z,13Z,16Z,19Z)); PGP(18:1(11Z)/22:5(7Z,10Z,13Z,16Z,19Z)); Phosphate; Pyrophosphate; Water; cis-Vaccenoyl-CoA